ubiquinol-6 biosynthesis from 4-aminobenzoate (yeast) in an organism or community that the file does not name
Subsystem of filtered-Reactions.tbl (DriesClose/Validation-PaRMMoSaHN), a genome-scale metabolic model of an organism or community that the file does not name. It holds 4 reactions and 1 gene.

- S-Adenosyl-L-methionine + 2-Hexaprenyl-6-methoxy-1,4-benzoquinone => H+ + S-Adenosyl-homocysteine + 2-Hexaprenyl-3-methyl-6-methoxy-1,4-benzoquinone in the cytosol. rxn03391 (EC 2.1.1.201), encoded by MAHDIM_09405.
- S-Adenosyl-L-methionine + 2-Octaprenyl-6-methoxy-1,4-benzoquinone => H+ + S-Adenosyl-homocysteine + 2-Octaprenyl-3-methyl-6-methoxy-1,4-benzoquinone in the cytosol. rxn03397_c0 (EC 2.1.1.201), encoded by MAHDIM_09405.
- S-Adenosyl-L-methionine + 2-Octaprenyl-6-methoxy-1,4-benzoquinol => H+ + S-Adenosyl-homocysteine + 2-Octaprenyl3-methyl-6-methoxy- 1,4-benzoquinol in the cytosol. 2-Octaprenyl-6-methoxy-benzoquinol methylase (EC 2.1.1.201), encoded by MAHDIM_09405.
- S-Adenosyl-L-methionine + 2-Polyprenyl-6-methoxy-1,4-benzoquinone => H+ + S-Adenosyl-homocysteine + 2-Polyprenyl-3-methyl-6-methoxy-1,4-benzoquinone in the cytosol. R08774 (EC 2.1.1.201), encoded by MAHDIM_09405.